A KEGG organism pathway
Organism: Ricinus communis (castor bean) (Eukaryotes > Plants > Eudicots > Spurge family) (part 1 of 13)
Derived from the reference map by orthology, which does not show that the pathway is active here.

Reaction sequence 1
1. Acetyl-[acyl-carrier protein] + Malonyl-[acyl-carrier protein] <=> Acetoacetyl-[acp]. Acetyl-[acyl-carrier protein] + Malonyl-[acyl-carrier protein] <=> Acetoacetyl-[acp] + CO2 + Acyl-carrier protein (R04355, EC 2.3.1.179). Catalysed by 3-oxoacyl-[acyl-carrier-protein] synthase II: 8259064, 8264135, 8265579, 8286246.
2. Acetoacetyl-[acp] <=> (3R)-3-Hydroxybutanoyl-[acyl-carrier protein]. (3R)-3-Hydroxybutanoyl-[acyl-carrier protein] + NADP+ <=> Acetoacetyl-[acp] + NADPH + H+ (R04533, EC 1.1.1.100). Catalysed by 3-oxoacyl-[acyl-carrier protein] reductase: 8266344, 8276521, 8276522, 8276529, 8278455.
3. (3R)-3-Hydroxybutanoyl-[acyl-carrier protein] <=> But-2-enoyl-[acyl-carrier protein]. (3R)-3-Hydroxybutanoyl-[acyl-carrier protein] <=> But-2-enoyl-[acyl-carrier protein] + H2O (R04428, EC 4.2.1.59). Catalysed by 3-hydroxyacyl-[acyl-carrier-protein] dehydratase: 8274813.
4. But-2-enoyl-[acyl-carrier protein] <=> Butyryl-[acp]. Butyryl-[acp] + NAD+ <=> But-2-enoyl-[acyl-carrier protein] + NADH + H+ (R04429, EC 1.3.1.9). Catalysed by enoyl-[acyl-carrier protein] reductase I: 8266286, 8280423. Alternatively: Butyryl-[acp] + NADP+ <=> But-2-enoyl-[acyl-carrier protein] + NADPH + H+ (R04430, EC 1.3.1.10, 1.3.1.-). Catalysed by enoyl-[acyl-carrier protein] reductase I: 8266286, 8280423; mitochondrial enoyl-[acyl-carrier protein] reductase / trans-2-enoyl-CoA reductase: 8264023.
5. Butyryl-[acp] + Malonyl-[acyl-carrier protein] <=> 3-Oxohexanoyl-[acp]. Butyryl-[acp] + Malonyl-[acyl-carrier protein] <=> 3-Oxohexanoyl-[acp] + CO2 + Acyl-carrier protein (R04952, EC 2.3.1.179). Catalysed by 3-oxoacyl-[acyl-carrier-protein] synthase II: 8259064, 8264135, 8265579, 8286246.
6. 3-Oxohexanoyl-[acp] <=> (3R)-3-Hydroxyhexanoyl-[acyl-carrier protein]. (3R)-3-Hydroxyhexanoyl-[acyl-carrier protein] + NADP+ <=> 3-Oxohexanoyl-[acp] + NADPH + H+ (R04953, EC 1.1.1.100). Catalysed by 3-oxoacyl-[acyl-carrier protein] reductase: 8266344, 8276521, 8276522, 8276529, 8278455.
7. (3R)-3-Hydroxyhexanoyl-[acyl-carrier protein] <=> trans-Hex-2-enoyl-[acp]. (3R)-3-Hydroxyhexanoyl-[acyl-carrier protein] <=> trans-Hex-2-enoyl-[acp] + H2O (R04954, EC 4.2.1.59). Catalysed by 3-hydroxyacyl-[acyl-carrier-protein] dehydratase: 8274813.
8. trans-Hex-2-enoyl-[acp] <=> Hexanoyl-[acp]. Hexanoyl-[acp] + NAD+ <=> trans-Hex-2-enoyl-[acp] + NADH + H+ (R04955, EC 1.3.1.9). Catalysed by enoyl-[acyl-carrier protein] reductase I: 8266286, 8280423. Alternatively: Hexanoyl-[acp] + NADP+ <=> trans-Hex-2-enoyl-[acp] + NADPH + H+ (R04956, EC 1.3.1.10, 1.3.1.-). Catalysed by enoyl-[acyl-carrier protein] reductase I: 8266286, 8280423; mitochondrial enoyl-[acyl-carrier protein] reductase / trans-2-enoyl-CoA reductase: 8264023.
9. Hexanoyl-[acp] + Malonyl-[acyl-carrier protein] <=> 3-Oxooctanoyl-[acp]. Hexanoyl-[acp] + Malonyl-[acyl-carrier protein] <=> 3-Oxooctanoyl-[acp] + CO2 + Acyl-carrier protein (R04957, EC 2.3.1.179). Catalysed by 3-oxoacyl-[acyl-carrier-protein] synthase II: 8259064, 8264135, 8265579, 8286246.
10. 3-Oxooctanoyl-[acp] <=> (3R)-3-Hydroxyoctanoyl-[acyl-carrier protein]. (3R)-3-Hydroxyoctanoyl-[acyl-carrier protein] + NADP+ <=> 3-Oxooctanoyl-[acp] + NADPH + H+ (R04536, EC 1.1.1.100). Catalysed by 3-oxoacyl-[acyl-carrier protein] reductase: 8266344, 8276521, 8276522, 8276529, 8278455.
11. (3R)-3-Hydroxyoctanoyl-[acyl-carrier protein] <=> trans-Oct-2-enoyl-[acp]. (3R)-3-Hydroxyoctanoyl-[acyl-carrier protein] <=> trans-Oct-2-enoyl-[acp] + H2O (R04537, EC 4.2.1.59). Catalysed by 3-hydroxyacyl-[acyl-carrier-protein] dehydratase: 8274813.
12. trans-Oct-2-enoyl-[acp] <=> Octanoyl-[acp]. Octanoyl-[acp] + NAD+ <=> trans-Oct-2-enoyl-[acp] + NADH + H+ (R04958, EC 1.3.1.9). Catalysed by enoyl-[acyl-carrier protein] reductase I: 8266286, 8280423. Alternatively: Octanoyl-[acp] + NADP+ <=> trans-Oct-2-enoyl-[acp] + NADPH + H+ (R04959, EC 1.3.1.10, 1.3.1.-). Catalysed by enoyl-[acyl-carrier protein] reductase I: 8266286, 8280423; mitochondrial enoyl-[acyl-carrier protein] reductase / trans-2-enoyl-CoA reductase: 8264023.
13. Octanoyl-[acp] + Malonyl-[acyl-carrier protein] <=> 3-Oxodecanoyl-[acp]. Octanoyl-[acp] + Malonyl-[acyl-carrier protein] <=> 3-Oxodecanoyl-[acp] + CO2 + Acyl-carrier protein (R04960, EC 2.3.1.179). Catalysed by 3-oxoacyl-[acyl-carrier-protein] synthase II: 8259064, 8264135, 8265579, 8286246.
14. 3-Oxodecanoyl-[acp] <=> (3R)-3-Hydroxydecanoyl-[acyl-carrier protein]. (3R)-3-Hydroxydecanoyl-[acyl-carrier protein] + NADP+ <=> 3-Oxodecanoyl-[acp] + NADPH (R04534, EC 1.1.1.100). Catalysed by 3-oxoacyl-[acyl-carrier protein] reductase: 8266344, 8276521, 8276522, 8276529, 8278455.
15. (3R)-3-Hydroxydecanoyl-[acyl-carrier protein] <=> trans-Dec-2-enoyl-[acp]. (3R)-3-Hydroxydecanoyl-[acyl-carrier protein] <=> trans-Dec-2-enoyl-[acp] + H2O (R04535, EC 4.2.1.59). Catalysed by 3-hydroxyacyl-[acyl-carrier-protein] dehydratase: 8274813.
16. trans-Dec-2-enoyl-[acp] <=> Decanoyl-[acp]. Decanoyl-[acp] + NAD+ <=> trans-Dec-2-enoyl-[acp] + NADH + H+ (R04961, EC 1.3.1.9). Catalysed by enoyl-[acyl-carrier protein] reductase I: 8266286, 8280423. Alternatively: Decanoyl-[acp] + NADP+ <=> trans-Dec-2-enoyl-[acp] + NADPH + H+ (R04962, EC 1.3.1.10, 1.3.1.-). Catalysed by enoyl-[acyl-carrier protein] reductase I: 8266286, 8280423; mitochondrial enoyl-[acyl-carrier protein] reductase / trans-2-enoyl-CoA reductase: 8264023.
17. Decanoyl-[acp] + Malonyl-[acyl-carrier protein] <=> 3-Oxododecanoyl-[acp]. Decanoyl-[acp] + Malonyl-[acyl-carrier protein] <=> 3-Oxododecanoyl-[acp] + CO2 + Acyl-carrier protein (R04963, EC 2.3.1.179). Catalysed by 3-oxoacyl-[acyl-carrier-protein] synthase II: 8259064, 8264135, 8265579, 8286246.
18. 3-Oxododecanoyl-[acp] <=> (3R)-3-Hydroxydodecanoyl-[acyl-carrier protein]. (3R)-3-Hydroxydodecanoyl-[acyl-carrier protein] + NADP+ <=> 3-Oxododecanoyl-[acp] + NADPH + H+ (R04964, EC 1.1.1.100). Catalysed by 3-oxoacyl-[acyl-carrier protein] reductase: 8266344, 8276521, 8276522, 8276529, 8278455.
19. (3R)-3-Hydroxydodecanoyl-[acyl-carrier protein] <=> trans-Dodec-2-enoyl-[acp]. (3R)-3-Hydroxydodecanoyl-[acyl-carrier protein] <=> trans-Dodec-2-enoyl-[acp] + H2O (R04965, EC 4.2.1.59). Catalysed by 3-hydroxyacyl-[acyl-carrier-protein] dehydratase: 8274813.
20. trans-Dodec-2-enoyl-[acp] <=> Dodecanoyl-[acyl-carrier protein]. Dodecanoyl-[acyl-carrier protein] + NAD+ <=> trans-Dodec-2-enoyl-[acp] + NADH + H+ (R04724, EC 1.3.1.9). Catalysed by enoyl-[acyl-carrier protein] reductase I: 8266286, 8280423. Alternatively: Dodecanoyl-[acyl-carrier protein] + NADP+ <=> trans-Dodec-2-enoyl-[acp] + NADPH + H+ (R04725, EC 1.3.1.10, 1.3.1.-). Catalysed by enoyl-[acyl-carrier protein] reductase I: 8266286, 8280423; mitochondrial enoyl-[acyl-carrier protein] reductase / trans-2-enoyl-CoA reductase: 8264023.
21. Dodecanoyl-[acyl-carrier protein] + Malonyl-[acyl-carrier protein] <=> 3-Oxotetradecanoyl-[acp]. Dodecanoyl-[acyl-carrier protein] + Malonyl-[acyl-carrier protein] <=> 3-Oxotetradecanoyl-[acp] + CO2 + Acyl-carrier protein (R04726, EC 2.3.1.179). Catalysed by 3-oxoacyl-[acyl-carrier-protein] synthase II: 8259064, 8264135, 8265579, 8286246.
22. 3-Oxotetradecanoyl-[acp] <=> (3R)-3-Hydroxytetradecanoyl-[acyl-carrier protein]. (3R)-3-Hydroxytetradecanoyl-[acyl-carrier protein] + NADP+ <=> 3-Oxotetradecanoyl-[acp] + NADPH + H+ (R04566, EC 1.1.1.100). Catalysed by 3-oxoacyl-[acyl-carrier protein] reductase: 8266344, 8276521, 8276522, 8276529, 8278455.
23. (3R)-3-Hydroxytetradecanoyl-[acyl-carrier protein] <=> trans-Tetradec-2-enoyl-[acp]. (3R)-3-Hydroxytetradecanoyl-[acyl-carrier protein] <=> trans-Tetradec-2-enoyl-[acp] + H2O (R04568, EC 4.2.1.59). Catalysed by 3-hydroxyacyl-[acyl-carrier-protein] dehydratase: 8274813.
24. trans-Tetradec-2-enoyl-[acp] <=> Tetradecanoyl-[acp]. Tetradecanoyl-[acp] + NAD+ <=> trans-Tetradec-2-enoyl-[acp] + NADH + H+ (R04966, EC 1.3.1.9). Catalysed by enoyl-[acyl-carrier protein] reductase I: 8266286, 8280423. Alternatively: Tetradecanoyl-[acp] + NADP+ <=> trans-Tetradec-2-enoyl-[acp] + NADPH + H+ (R04967, EC 1.3.1.10, 1.3.1.-). Catalysed by enoyl-[acyl-carrier protein] reductase I: 8266286, 8280423; mitochondrial enoyl-[acyl-carrier protein] reductase / trans-2-enoyl-CoA reductase: 8264023.
25. Tetradecanoyl-[acp] + Malonyl-[acyl-carrier protein] <=> 3-Oxohexadecanoyl-[acp]. Tetradecanoyl-[acp] + Malonyl-[acyl-carrier protein] <=> 3-Oxohexadecanoyl-[acp] + CO2 + Acyl-carrier protein (R04968, EC 2.3.1.179). Catalysed by 3-oxoacyl-[acyl-carrier-protein] synthase II: 8259064, 8264135, 8265579, 8286246.
26. 3-Oxohexadecanoyl-[acp] <=> (3R)-3-Hydroxypalmitoyl-[acyl-carrier protein]. (3R)-3-Hydroxypalmitoyl-[acyl-carrier protein] + NADP+ <=> 3-Oxohexadecanoyl-[acp] + NADPH + H+ (R04543, EC 1.1.1.100). Catalysed by 3-oxoacyl-[acyl-carrier protein] reductase: 8266344, 8276521, 8276522, 8276529, 8278455.
27. (3R)-3-Hydroxypalmitoyl-[acyl-carrier protein] <=> trans-Hexadec-2-enoyl-[acp]. (3R)-3-Hydroxypalmitoyl-[acyl-carrier protein] <=> trans-Hexadec-2-enoyl-[acp] + H2O (R04544, EC 4.2.1.59). Catalysed by 3-hydroxyacyl-[acyl-carrier-protein] dehydratase: 8274813.
28. trans-Hexadec-2-enoyl-[acp] <=> Hexadecanoyl-[acp]. Hexadecanoyl-[acp] + NAD+ <=> trans-Hexadec-2-enoyl-[acp] + NADH + H+ (R04969, EC 1.3.1.9). Catalysed by enoyl-[acyl-carrier protein] reductase I: 8266286, 8280423. Alternatively: Hexadecanoyl-[acp] + NADP+ <=> trans-Hexadec-2-enoyl-[acp] + NADPH + H+ (R04970, EC 1.3.1.10, 1.3.1.-). Catalysed by enoyl-[acyl-carrier protein] reductase I: 8266286, 8280423; mitochondrial enoyl-[acyl-carrier protein] reductase / trans-2-enoyl-CoA reductase: 8264023.

Reaction sequence 2
1. Palmitoyl-CoA <=> trans-Hexadec-2-enoyl-CoA. Palmitoyl-CoA + FAD <=> trans-Hexadec-2-enoyl-CoA + FADH2 (R01279, EC 1.3.3.6, 1.3.8.7). Catalysed by acyl-CoA oxidase: 8261633, 8282566, 8283794, 8286340; acyl-CoA dehydrogenase: 8278765, 8278766.
2. trans-Hexadec-2-enoyl-CoA <=> (S)-3-Hydroxyhexadecanoyl-CoA. (S)-3-Hydroxyhexadecanoyl-CoA <=> trans-Hexadec-2-enoyl-CoA + H2O (R04738, EC 4.2.1.17). Catalysed by enoyl-CoA hydratase: 8258826; enoyl-CoA hydratase/3-hydroxyacyl-CoA dehydrogenase: 8268345, 8278749.
3. (S)-3-Hydroxyhexadecanoyl-CoA <=> 3-Oxopalmitoyl-CoA. (S)-3-Hydroxyhexadecanoyl-CoA + NAD+ <=> 3-Oxopalmitoyl-CoA + NADH + H+ (R04737, EC 1.1.1.211, 1.1.1.35). Catalysed by enoyl-CoA hydratase/3-hydroxyacyl-CoA dehydrogenase: 8268345, 8278749.
4. 3-Oxopalmitoyl-CoA <=> Tetradecanoyl-CoA + Acetyl-CoA. Tetradecanoyl-CoA + Acetyl-CoA <=> CoA + 3-Oxopalmitoyl-CoA (R03991, EC 2.3.1.16). Catalysed by acetyl-CoA acyltransferase 1: 8265629, 8275360.
5. Tetradecanoyl-CoA <=> trans-Tetradec-2-enoyl-CoA. Tetradecanoyl-CoA + FAD <=> trans-Tetradec-2-enoyl-CoA + FADH2 (R03990, EC 1.3.3.6, 1.3.8.7). Catalysed by acyl-CoA oxidase: 8261633, 8282566, 8283794, 8286340; acyl-CoA dehydrogenase: 8278765, 8278766.
6. trans-Tetradec-2-enoyl-CoA <=> (S)-3-Hydroxytetradecanoyl-CoA. (S)-3-Hydroxytetradecanoyl-CoA <=> trans-Tetradec-2-enoyl-CoA + H2O (R04740, EC 4.2.1.17). Catalysed by enoyl-CoA hydratase: 8258826; enoyl-CoA hydratase/3-hydroxyacyl-CoA dehydrogenase: 8268345, 8278749.
7. (S)-3-Hydroxytetradecanoyl-CoA <=> 3-Oxotetradecanoyl-CoA. (S)-3-Hydroxytetradecanoyl-CoA + NAD+ <=> 3-Oxotetradecanoyl-CoA + NADH (R04739, EC 1.1.1.211, 1.1.1.35). Catalysed by enoyl-CoA hydratase/3-hydroxyacyl-CoA dehydrogenase: 8268345, 8278749.
8. 3-Oxotetradecanoyl-CoA <=> Lauroyl-CoA + Acetyl-CoA. Lauroyl-CoA + Acetyl-CoA <=> CoA + 3-Oxotetradecanoyl-CoA (R03858, EC 2.3.1.16). Catalysed by acetyl-CoA acyltransferase 1: 8265629, 8275360.
9. Lauroyl-CoA <=> 2-trans-Dodecenoyl-CoA. Lauroyl-CoA + FAD <=> 2-trans-Dodecenoyl-CoA + FADH2 (R03857, EC 1.3.3.6, 1.3.8.7). Catalysed by acyl-CoA oxidase: 8261633, 8282566, 8283794, 8286340; acyl-CoA dehydrogenase: 8278765, 8278766.
10. 2-trans-Dodecenoyl-CoA <=> (S)-3-Hydroxydodecanoyl-CoA. (S)-3-Hydroxydodecanoyl-CoA <=> 2-trans-Dodecenoyl-CoA + H2O (R04170, EC 4.2.1.17). Catalysed by enoyl-CoA hydratase: 8258826; enoyl-CoA hydratase/3-hydroxyacyl-CoA dehydrogenase: 8268345, 8278749.
11. (S)-3-Hydroxydodecanoyl-CoA <=> 3-Oxododecanoyl-CoA. (S)-3-Hydroxydodecanoyl-CoA + NAD+ <=> 3-Oxododecanoyl-CoA + NADH + H+ (R04741, EC 1.1.1.211, 1.1.1.35). Catalysed by enoyl-CoA hydratase/3-hydroxyacyl-CoA dehydrogenase: 8268345, 8278749.
12. 3-Oxododecanoyl-CoA <=> Decanoyl-CoA + Acetyl-CoA. Decanoyl-CoA + Acetyl-CoA <=> CoA + 3-Oxododecanoyl-CoA (R04742, EC 2.3.1.16). Catalysed by acetyl-CoA acyltransferase 1: 8265629, 8275360.
13. Decanoyl-CoA <=> trans-Dec-2-enoyl-CoA. Decanoyl-CoA + FAD <=> trans-Dec-2-enoyl-CoA + FADH2 (R04754, EC 1.3.3.6, 1.3.8.7). Catalysed by acyl-CoA oxidase: 8261633, 8282566, 8283794, 8286340; acyl-CoA dehydrogenase: 8278765, 8278766.
14. trans-Dec-2-enoyl-CoA <=> (S)-Hydroxydecanoyl-CoA. (S)-Hydroxydecanoyl-CoA <=> trans-Dec-2-enoyl-CoA + H2O (R04744, EC 4.2.1.17). Catalysed by enoyl-CoA hydratase: 8258826; enoyl-CoA hydratase/3-hydroxyacyl-CoA dehydrogenase: 8268345, 8278749.
15. (S)-Hydroxydecanoyl-CoA <=> 3-Oxodecanoyl-CoA. (S)-Hydroxydecanoyl-CoA + NAD+ <=> 3-Oxodecanoyl-CoA + NADH + H+ (R04743, EC 1.1.1.211, 1.1.1.35). Catalysed by enoyl-CoA hydratase/3-hydroxyacyl-CoA dehydrogenase: 8268345, 8278749.
16. 3-Oxodecanoyl-CoA <=> Octanoyl-CoA + Acetyl-CoA. Octanoyl-CoA + Acetyl-CoA <=> CoA + 3-Oxodecanoyl-CoA (R03778, EC 2.3.1.16). Catalysed by acetyl-CoA acyltransferase 1: 8265629, 8275360.
17. Octanoyl-CoA <=> trans-Oct-2-enoyl-CoA. Octanoyl-CoA + FAD <=> trans-Oct-2-enoyl-CoA + FADH2 (R03777, EC 1.3.3.6, 1.3.8.7). Catalysed by acyl-CoA oxidase: 8261633, 8282566, 8283794, 8286340; acyl-CoA dehydrogenase: 8278765, 8278766.
18. trans-Oct-2-enoyl-CoA <=> (S)-3-Hydroxyoctanoyl-CoA. (S)-3-Hydroxyoctanoyl-CoA <=> trans-Oct-2-enoyl-CoA + H2O (R04746, EC 4.2.1.17). Catalysed by enoyl-CoA hydratase: 8258826; enoyl-CoA hydratase/3-hydroxyacyl-CoA dehydrogenase: 8268345, 8278749.
19. (S)-3-Hydroxyoctanoyl-CoA <=> 3-Oxooctanoyl-CoA. (S)-3-Hydroxyoctanoyl-CoA + NAD+ <=> 3-Oxooctanoyl-CoA + NADH + H+ (R04745, EC 1.1.1.211, 1.1.1.35). Catalysed by enoyl-CoA hydratase/3-hydroxyacyl-CoA dehydrogenase: 8268345, 8278749.
20. 3-Oxooctanoyl-CoA <=> Hexanoyl-CoA + Acetyl-CoA. Hexanoyl-CoA + Acetyl-CoA <=> CoA + 3-Oxooctanoyl-CoA (R04747, EC 2.3.1.16). Catalysed by acetyl-CoA acyltransferase 1: 8265629, 8275360.
21. Hexanoyl-CoA <=> trans-Hex-2-enoyl-CoA. Hexanoyl-CoA + FAD <=> trans-Hex-2-enoyl-CoA + FADH2 (R04751, EC 1.3.3.6, 1.3.8.7). Catalysed by acyl-CoA oxidase: 8261633, 8282566, 8283794, 8286340; acyl-CoA dehydrogenase: 8278765, 8278766.
22. trans-Hex-2-enoyl-CoA <=> (S)-Hydroxyhexanoyl-CoA. (S)-Hydroxyhexanoyl-CoA <=> trans-Hex-2-enoyl-CoA + H2O (R04749, EC 4.2.1.17). Catalysed by enoyl-CoA hydratase: 8258826; enoyl-CoA hydratase/3-hydroxyacyl-CoA dehydrogenase: 8268345, 8278749.
23. (S)-Hydroxyhexanoyl-CoA <=> 3-Oxohexanoyl-CoA. (S)-Hydroxyhexanoyl-CoA + NAD+ <=> 3-Oxohexanoyl-CoA + NADH + H+ (R04748, EC 1.1.1.211, 1.1.1.35). Catalysed by enoyl-CoA hydratase/3-hydroxyacyl-CoA dehydrogenase: 8268345, 8278749.
24. 3-Oxohexanoyl-CoA <=> Butanoyl-CoA + Acetyl-CoA. Acetyl-CoA + Butanoyl-CoA <=> CoA + 3-Oxohexanoyl-CoA (R01177, EC 2.3.1.16, 2.3.1.9). Catalysed by acetyl-CoA C-acetyltransferase: 8280756, 8289695; acetyl-CoA acyltransferase 1: 8265629, 8275360.
25. Butanoyl-CoA <=> Crotonoyl-CoA. Butanoyl-CoA + FAD <=> FADH2 + Crotonoyl-CoA (R01175, EC 1.3.3.6, 1.3.8.7). Catalysed by acyl-CoA oxidase: 8261633, 8282566, 8283794, 8286340; acyl-CoA dehydrogenase: 8278765, 8278766.
26. Crotonoyl-CoA <=> (S)-3-Hydroxybutanoyl-CoA. (S)-3-Hydroxybutanoyl-CoA <=> Crotonoyl-CoA + H2O (R03026, EC 4.2.1.17). Catalysed by enoyl-CoA hydratase: 8258826; enoyl-CoA hydratase/3-hydroxyacyl-CoA dehydrogenase: 8268345, 8278749.
27. (S)-3-Hydroxybutanoyl-CoA <=> Acetoacetyl-CoA. (S)-3-Hydroxybutanoyl-CoA + NAD+ <=> Acetoacetyl-CoA + NADH + H+ (R01975, EC 1.1.1.35). Catalysed by enoyl-CoA hydratase/3-hydroxyacyl-CoA dehydrogenase: 8268345, 8278749.
28. Acetoacetyl-CoA <=> Acetyl-CoA. 2 Acetyl-CoA <=> CoA + Acetoacetyl-CoA (R00238, EC 2.3.1.16, 2.3.1.9). Catalysed by acetyl-CoA C-acetyltransferase: 8280756, 8289695; acetyl-CoA acyltransferase 1: 8265629, 8275360.

Reaction sequence 3 (genes listed for only part of it)
1. (S)-2,3-Epoxysqualene <=> Cycloartenol (R03200, EC 5.4.99.8). Catalysed by cycloartenol synthase: 8262543, 8281907.
2. Cycloartenol <=> 24-Methylidenecycloartanol. Cycloartenol + S-Adenosyl-L-methionine <=> 24-Methylidenecycloartanol + S-Adenosyl-L-homocysteine (R07481, EC 2.1.1.41). Catalysed by sterol 24-C-methyltransferase: 8259297, 8286298.
3. 24-Methylidenecycloartanol <=> 3beta-Hydroxy-4beta,14alpha-dimethyl-9beta,19-cyclo-5alpha-ergost-24(24(1))-en-4alpha-carboxylate. 24-Methylidenecycloartanol + 6 Ferrocytochrome b5 + 3 Oxygen + 6 H+ <=> 3beta-Hydroxy-4beta,14alpha-dimethyl-9beta,19-cyclo-5alpha-ergost-24(24(1))-en-4alpha-carboxylate + 6 Ferricytochrome b5 + 4 H2O (R12377, EC 1.14.18.10). Catalysed by plant 4,4-dimethylsterol C-4alpha-methyl-monooxygenase: 107262576, 8288054.
4. 3beta-Hydroxy-4beta,14alpha-dimethyl-9beta,19-cyclo-5alpha-ergost-24(24(1))-en-4alpha-carboxylate <=> Cycloeucalenone. 3beta-Hydroxy-4beta,14alpha-dimethyl-9beta,19-cyclo-5alpha-ergost-24(24(1))-en-4alpha-carboxylate + NAD+ <=> Cycloeucalenone + NADH + CO2 + H+ (R12371, EC 1.1.1.418). Catalysed by plant 3beta-hydroxysteroid-4alpha-carboxylate 3-dehydrogenase: 8258610, 8287636.
5. Cycloeucalenone <=> Cycloeucalenol. Reaction R12399. No gene is listed for this step.
6. Cycloeucalenol <=> Obtusifoliol (R03775, EC 5.5.1.9). Catalysed by cycloeucalenol cycloisomerase: 8266323.
7. Obtusifoliol <=> 4alpha-Methyl-5alpha-ergosta-8,14,24(28)-trien-3beta-ol. Obtusifoliol + 3 [Reduced NADPH---hemoprotein reductase] + 3 Oxygen <=> 4alpha-Methyl-5alpha-ergosta-8,14,24(28)-trien-3beta-ol + Formate + 3 [Oxidized NADPH---hemoprotein reductase] + 4 H2O (R05731, EC 1.14.14.154). Catalysed by sterol 14alpha-demethylase: 8285703.
8. 4alpha-Methyl-5alpha-ergosta-8,14,24(28)-trien-3beta-ol <=> 4alpha-Methylfecosterol. 4alpha-Methyl-5alpha-ergosta-8,14,24(28)-trien-3beta-ol + NADPH + H+ <=> 4alpha-Methylfecosterol + NADP+ (R07483, EC 1.3.1.70). Catalysed by Delta14-sterol reductase: 8288379.
9. 4alpha-Methylfecosterol <=> 24-Methylenelophenol (R07484, EC 5.3.3.5). Catalysed by cholestenol Delta-isomerase: 8285718.
10. 24-Methylenelophenol <=> 24-Ethylidenelophenol. S-Adenosyl-L-methionine + 24-Methylenelophenol <=> S-Adenosyl-L-homocysteine + 24-Ethylidenelophenol (R05776, EC 2.1.1.143). Catalysed by 24-methylenesterol C-methyltransferase: 8267837.
11. 24-Ethylidenelophenol <=> 4alpha-Carboxy-stigmasta-7,24(24(1))-dien-3beta-ol. 24-Ethylidenelophenol + 6 Ferrocytochrome b5 + 3 Oxygen + 6 H+ <=> 4alpha-Carboxy-stigmasta-7,24(24(1))-dien-3beta-ol + 6 Ferricytochrome b5 + 4 H2O (R12379, EC 1.14.18.11). Catalysed by plant 4alpha-monomethylsterol monooxygenase: 8284099.
12. 4alpha-Carboxy-stigmasta-7,24(24(1))-dien-3beta-ol <=> Avenastenone. 4alpha-Carboxy-stigmasta-7,24(24(1))-dien-3beta-ol + NAD+ <=> Avenastenone + NADH + CO2 + H+ (R12376, EC 1.1.1.418). Catalysed by plant 3beta-hydroxysteroid-4alpha-carboxylate 3-dehydrogenase: 8258610, 8287636.
13. Avenastenone <=> Delta7-Avenasterol. Reaction R12401. No gene is listed for this step.
14. Delta7-Avenasterol <=> 5-Dehydroavenasterol. Delta7-Avenasterol + 2 Ferrocytochrome b5 + Oxygen + 2 H+ <=> 5-Dehydroavenasterol + 2 Ferricytochrome b5 + 2 H2O (R07486, EC 1.14.19.20). Catalysed by Delta7-sterol 5-desaturase: 8261209.
15. 5-Dehydroavenasterol <=> Isofucosterol (R07487, EC 1.3.1.21). Catalysed by 7-dehydrocholesterol reductase: 8259961.
16. Isofucosterol <=> beta-Sitosterol. Isofucosterol + NADPH + H+ <=> beta-Sitosterol + NADP+ (R07488, EC 1.3.1.-). Catalysed by Delta24-sterol reductase: 8270547, 8286535.
17. From the product of step 9: 24-Methylenelophenol <=> 3beta-Hydroxyergosta-7,24(24(1))-dien-4alpha-carboxylate. 24-Methylenelophenol + 6 Ferrocytochrome b5 + 3 Oxygen + 6 H+ <=> 3beta-Hydroxyergosta-7,24(24(1))-dien-4alpha-carboxylate + 6 Ferricytochrome b5 + 4 H2O (R12378, EC 1.14.18.11). Catalysed by plant 4alpha-monomethylsterol monooxygenase: 8284099.
18. 3beta-Hydroxyergosta-7,24(24(1))-dien-4alpha-carboxylate <=> Episterone. 3beta-Hydroxyergosta-7,24(24(1))-dien-4alpha-carboxylate + NAD+ <=> Episterone + NADH + CO2 + H+ (R12375, EC 1.1.1.418). Catalysed by plant 3beta-hydroxysteroid-4alpha-carboxylate 3-dehydrogenase: 8258610, 8287636.
19. Episterone <=> Episterol. Reaction R12400. No gene is listed for this step.
20. Episterol <=> 5-Dehydroepisterol. Episterol + 2 Ferrocytochrome b5 + Oxygen + 2 H+ <=> 5-Dehydroepisterol + 2 Ferricytochrome b5 + 2 H2O (R07491, EC 1.14.19.20). Catalysed by Delta7-sterol 5-desaturase: 8261209.
21. 5-Dehydroepisterol <=> 24-Methylenecholesterol (R07492, EC 1.3.1.21). Catalysed by 7-dehydrocholesterol reductase: 8259961.
22. 24-Methylenecholesterol <=> Campesterol. 24-Methylenecholesterol + NADPH + H+ <=> Campesterol + NADP+ (R07493, EC 1.3.1.-). Catalysed by Delta24-sterol reductase: 8270547, 8286535.

Reaction sequence 4 (genes listed for only part of it)
1. (9Z,12Z,15Z)-Octadecatrienoic acid <=> 13(S)-HPOT. (9Z,12Z,15Z)-Octadecatrienoic acid + Oxygen <=> 13(S)-HPOT (R07869, EC 1.13.11.12). Catalysed by lipoxygenase: 8259705, 8260968, 8274392, 8274394, 8278422, 8279511, 8279513, 8287142, 8287572.
2. 13(S)-HPOT <=> (9Z,15Z)-(13S)-12,13-Epoxyoctadeca-9,11,15-trienoic acid. 13(S)-HPOT <=> (9Z,15Z)-(13S)-12,13-Epoxyoctadeca-9,11,15-trienoic acid + H2O (R07863, EC 4.2.1.92). Catalysed by hydroperoxide dehydratase: 8260919.
3. (9Z,15Z)-(13S)-12,13-Epoxyoctadeca-9,11,15-trienoic acid <=> (9S,13S,15Z)-12-Oxophyto-10,15-dienoate (R03402, EC 5.3.99.6). Catalysed by allene oxide cyclase: 8269521, 8287246.
4. (9S,13S,15Z)-12-Oxophyto-10,15-dienoate <=> (9S,13S,15Z)-12-Oxo-10,11-dihydrophyto-15-enoate. (9S,13S,15Z)-12-Oxo-10,11-dihydrophyto-15-enoate + NADP+ <=> (9S,13S,15Z)-12-Oxophyto-10,15-dienoate + NADPH + H+ (R03401, EC 1.3.1.42). Catalysed by 12-oxophytodienoic acid reductase: 8263242, 8263248, 8263249, 8275888, 8281187.
5. (9S,13S,15Z)-12-Oxo-10,11-dihydrophyto-15-enoate <=> OPC8-CoA. ATP + (9S,13S,15Z)-12-Oxo-10,11-dihydrophyto-15-enoate + CoA <=> AMP + Diphosphate + OPC8-CoA (R07887, EC 6.2.1.-). Catalysed by OPC-8:0 CoA ligase 1: 8267877, 8279911.
6. OPC8-CoA <=> trans-2-Enoyl-OPC8-CoA. OPC8-CoA + FAD <=> trans-2-Enoyl-OPC8-CoA + FADH2 (R07888, EC 1.3.3.6). Catalysed by acyl-CoA oxidase: 8261633, 8282566, 8283794, 8286340.
7. trans-2-Enoyl-OPC8-CoA => 3-Oxo-OPC8-CoA. 3-Hydroxy-OPC8-CoA <=> trans-2-Enoyl-OPC8-CoA + H2O (R07889, EC 4.2.1.17). Catalysed by enoyl-CoA hydratase/3-hydroxyacyl-CoA dehydrogenase: 8268345, 8278749. Alternatively: 3-Hydroxy-OPC8-CoA + NAD+ <=> 3-Oxo-OPC8-CoA + NADH + H+ (R07890, EC 1.1.1.211, 1.1.1.35). Catalysed by enoyl-CoA hydratase/3-hydroxyacyl-CoA dehydrogenase: 8268345, 8278749.
8. 3-Oxo-OPC8-CoA <=> OPC6-CoA. OPC6-CoA + Acetyl-CoA <=> CoA + 3-Oxo-OPC8-CoA (R07891, EC 2.3.1.16). Catalysed by acetyl-CoA acyltransferase 1: 8265629, 8275360.
9. OPC6-CoA <=> trans-2-Enoyl-OPC6-CoA. OPC6-CoA + FAD <=> trans-2-Enoyl-OPC6-CoA + FADH2 (R07892, EC 1.3.3.6). Catalysed by acyl-CoA oxidase: 8261633, 8282566, 8283794, 8286340.
10. trans-2-Enoyl-OPC6-CoA => 3-Oxo-OPC6-CoA. 3-Hydroxy-OPC6-CoA <=> trans-2-Enoyl-OPC6-CoA + H2O (R07893, EC 4.2.1.17). Catalysed by enoyl-CoA hydratase/3-hydroxyacyl-CoA dehydrogenase: 8268345, 8278749. Alternatively: 3-Hydroxy-OPC6-CoA + NAD+ <=> 3-Oxo-OPC6-CoA + NADH + H+ (R07894, EC 1.1.1.211, 1.1.1.35). Catalysed by enoyl-CoA hydratase/3-hydroxyacyl-CoA dehydrogenase: 8268345, 8278749.
11. 3-Oxo-OPC6-CoA <=> OPC4-CoA. OPC4-CoA + Acetyl-CoA <=> CoA + 3-Oxo-OPC6-CoA (R07895, EC 2.3.1.16). Catalysed by acetyl-CoA acyltransferase 1: 8265629, 8275360.
12. OPC4-CoA <=> trans-2-Enoyl-OPC4-CoA. OPC4-CoA + FAD <=> trans-2-Enoyl-OPC4-CoA + FADH2 (R07896, EC 1.3.3.6). Catalysed by acyl-CoA oxidase: 8261633, 8282566, 8283794, 8286340.
13. trans-2-Enoyl-OPC4-CoA => 3-Oxo-OPC4-CoA. 3-Hydroxy-OPC4-CoA <=> trans-2-Enoyl-OPC4-CoA + H2O (R07897, EC 4.2.1.17). Catalysed by enoyl-CoA hydratase/3-hydroxyacyl-CoA dehydrogenase: 8268345, 8278749. Alternatively: 3-Hydroxy-OPC4-CoA + NAD+ <=> 3-Oxo-OPC4-CoA + NADH + H+ (R07898, EC 1.1.1.211, 1.1.1.35). Catalysed by enoyl-CoA hydratase/3-hydroxyacyl-CoA dehydrogenase: 8268345, 8278749.
14. 3-Oxo-OPC4-CoA <=> (+)-7-Isojasmonic acid CoA. (+)-7-Isojasmonic acid CoA + Acetyl-CoA <=> CoA + 3-Oxo-OPC4-CoA (R07899, EC 2.3.1.16). Catalysed by acetyl-CoA acyltransferase 1: 8265629, 8275360.
15. (+)-7-Isojasmonic acid CoA <=> (+)-7-Isojasmonic acid. Reaction R07902. No gene is listed for this step.

Reaction sequence 5
1. Dolichyl phosphate <=> N-Acetyl-D-glucosaminyldiphosphodolichol. UDP-N-acetyl-alpha-D-glucosamine + Dolichyl phosphate <=> UMP + N-Acetyl-D-glucosaminyldiphosphodolichol (R05969, EC 2.7.8.15). Catalysed by UDP-N-acetylglucosamine--dolichyl-phosphate N-acetylglucosaminephosphotransferase: 8268020.
2. N-Acetyl-D-glucosaminyldiphosphodolichol <=> N,N'-Chitobiosyldiphosphodolichol. UDP-N-acetyl-D-glucosamine + N-Acetyl-D-glucosaminyldiphosphodolichol <=> UDP + N,N'-Chitobiosyldiphosphodolichol (R05970, EC 2.4.1.141). Catalysed by beta-1,4-N-acetylglucosaminyltransferase: 8285530; beta-1,4-N-acetylglucosaminyltransferase: 8262829.
3. N,N'-Chitobiosyldiphosphodolichol <=> (GlcNAc)2 (Man)1 (PP-Dol)1. GDP-D-mannose + N,N'-Chitobiosyldiphosphodolichol <=> GDP + G00003 (R05972, EC 2.4.1.142). Catalysed by beta-1,4-mannosyltransferase: 8271840.
4. (GlcNAc)2 (Man)1 (PP-Dol)1 <=> (GlcNAc)2 (Man)2 (PP-Dol)1. GDP-D-mannose + G00003 <=> GDP + G00004 (R05973, EC 2.4.1.132). Catalysed by alpha-1,3/alpha-1,6-mannosyltransferase: 8276386.
5. (GlcNAc)2 (Man)2 (PP-Dol)1 <=> (GlcNAc)2 (Man)3 (PP-Dol)1. GDP-D-mannose + G00004 <=> GDP + G00005 (R06238, EC 2.4.1.257). Catalysed by alpha-1,3/alpha-1,6-mannosyltransferase: 8276386.
6. (GlcNAc)2 (Man)3 (PP-Dol)1 <=> (GlcNAc)2 (Man)4 (PP-Dol)1. G00005 + GDP-D-mannose <=> G10526 + GDP (R06127, EC 2.4.1.131). Catalysed by alpha-1,2-mannosyltransferase: 8265373.
7. (GlcNAc)2 (Man)4 (PP-Dol)1 <=> (GlcNAc)2 (Man)5 (PP-Dol)1. G10526 + GDP-D-mannose <=> G00006 + GDP (R06128, EC 2.4.1.131). Catalysed by alpha-1,2-mannosyltransferase: 8265373.
8. (GlcNAc)2 (Man)5 (PP-Dol)1 <=> (GlcNAc)2 (Man)6 (PP-Dol)1. Dolichyl phosphate D-mannose + G00006 <=> Dolichyl phosphate + G10595 (R06258, EC 2.4.1.258). Catalysed by alpha-1,3-mannosyltransferase: 8271753.
9. (GlcNAc)2 (Man)6 (PP-Dol)1 <=> (GlcNAc)2 (Man)7 (PP-Dol)1. Dolichyl phosphate D-mannose + G10595 <=> Dolichyl phosphate + G10596 (R06259, EC 2.4.1.259). Catalysed by alpha-1,2-mannosyltransferase: 8282188.
10. (GlcNAc)2 (Man)7 (PP-Dol)1 <=> (GlcNAc)2 (Man)8 (PP-Dol)1. Dolichyl phosphate D-mannose + G10596 <=> Dolichyl phosphate + G10597 (R06260, EC 2.4.1.260). Catalysed by alpha-1,6-mannosyltransferase: 8263298.
11. (GlcNAc)2 (Man)8 (PP-Dol)1 <=> (GlcNAc)2 (Man)9 (PP-Dol)1. Dolichyl phosphate D-mannose + G10597 <=> Dolichyl phosphate + G00007 (R06261, EC 2.4.1.261). Catalysed by alpha-1,2-mannosyltransferase: 8282188.
12. From the substrate of step 1: Dolichyl phosphate <=> Dolichyl beta-D-glucosyl phosphate. UDP-glucose + Dolichyl phosphate <=> UDP + Dolichyl beta-D-glucosyl phosphate (R01005, EC 2.4.1.117). Catalysed by dolichyl-phosphate beta-glucosyltransferase: 8267771.
13. Dolichyl beta-D-glucosyl phosphate + (GlcNAc)2 (Man)9 (PP-Dol)1 <=> (Glc)1 (GlcNAc)2 (Man)9 (PP-Dol)1. Dolichyl D-glucosyl phosphate + G00007 <=> Dolichyl phosphate + G10598 (R06262, EC 2.4.1.267). Catalysed by alpha-1,3-glucosyltransferase: 8261177.

This pathway is Metabolic pathways - Ricinus communis (castor bean).
KEGG pathway rcu01100
Class: Pathway map
